Folate Metabolism in an organism or community that the file does not name
Subsystem of L_salivarius (behzadk/ParaGEM), a genome-scale metabolic model of an organism or community that the file does not name. It holds 9 reactions and 5 genes.
The model file names no subsystems; reactions are grouped by the subsystem or pathway that their identifiers have in BiGG, VMH, KEGG or MetaCyc, so a group may be only a fragment of its pathway.

1. Formate-tetrahydrofolate ligase (FTHFLi), EC 6.3.4.3
   ATP + Formate + 5,6,7,8-Tetrahydrofolate -> 10-Formyltetrahydrofolate + ADP + Phosphate  (cytosol)
   Genes: KRM70418_1 or KRM70860_1

2. Methenyltetrahydrofolate cyclohydrolase (MTHFC), EC 3.5.4.9
   H2O + 5,10-Methenyltetrahydrofolate <-> 10-Formyltetrahydrofolate + H+  (cytosol)
   Genes: KRM70418_1 or KRM70860_1

3. Glycolaldehyde dehydrogenase (GCALDD), EC 1.2.1.21
   Glycolaldehyde + H2O + NAD+ -> Glycolate + 2 H+ + NADH  (cytosol)

4. Methylenetetrahydrofolate dehydrogenase (NADP) (MTHFD), EC 1.5.1.5
   5,10-Methylenetetrahydrofolate + NADP+ <-> 5,10-Methenyltetrahydrofolate + NADPH  (cytosol)
   Genes: KRM70418_1

5. Tetrahydrofolate aminomethyltransferase (THFAT), EC 2.1.2.10
   H2O + 5,10-Methenyltetrahydrofolate -> 5-Formyltetrahydrofolate + H+  (cytosol)
   Genes: KRM70820_1

6. Aminomethyltransferase (FOMETRi), EC 2.1.2.10
   5-Formyltetrahydrofolate + H+ -> H2O + 5,10-Methenyltetrahydrofolate  (cytosol)
   Genes: KRM70433_1

7. Methylenetetrahydrofolate dehydrogenase  NAD (MTHFD2i), EC 1.5.1.15
   5,10-Methylenetetrahydrofolate + NAD+ -> 5,10-Methenyltetrahydrofolate + NADH  (cytosol)
   Genes: KRM70418_1

8. Dihydrofolate reductase (DHFOR2)
   7,8-Dihydrofolate + NADP+ <-> NADPH + Folate  (cytosol)
   Genes: KRM70921_1

9. Folate reductase (FOLR2), EC 1.5.1.3
   NADPH + Folate -> 7,8-Dihydrofolate + NADP+  (cytosol)